Vitamin B12 metabolism in Salmonella enterica subsp enterica serovar Newport str Henan 3
Subsystem of AGORA2 Salmonella enterica subsp enterica serovar Newport str Henan 3, a genome-scale metabolic model of Salmonella enterica subsp enterica serovar Newport str Henan 3, version 2.01. It holds 36 reactions and 30 genes.

- ATP + Cobinamide + H+ <=> Adenosyl cobinamide + triphosphate(5-) in the cytosol. Cobinamide adenyltransferase (EC 2.5.1.17), encoded by G208_RS26715. MetaNetX MNXR81868.
- Adenosyl cobinamide + ATP => Adenosyl cobinamide phosphate + ADP + H+ in the cytosol. Adenosyl cobinamide kinase (EC 2.7.1.156), encoded by G208_RS25210 or (WP_000951820.1 or G208_RS33885). MetaNetX MNXR81559.
- Adenosyl cobinamide phosphate + GTP + H+ => Adenosine-GDP-cobinamide + Diphosphate in the cytosol. Adenosyl cobinamide phosphate guanyltransferase (EC 2.7.1.156), encoded by 1275975.3.114_35.peg. MetaNetX MNXR356.
- Adenosine-GDP-cobinamide + N1-(alpha-D-ribosyl)-5,6-dimethylbenzimidazole => Adenosylcobalamin + GMP + H+ in the cytosol. Adenosylcobalamin 5-phosphate synthase (EC 3.1.3.73), encoded by 1275975.3.115_37.peg. MetaNetX MNXR81563.
- Adenosyl cobinamide + GTP => Adenosyl cobinamide phosphate + GDP + H+ in the cytosol. Adenosyl cobinamide kinase (GTP) (EC 2.7.1.156), encoded by G208_RS25210 or (WP_000951820.1 or G208_RS33885). MetaNetX MNXR85460.
- 2 Cob(I)alamin + H+ + NAD+ <=> 2 Cob(II)alamin + NADH in the cytosol. NADH cobIIalamin oxidoreductase (EC 1.16.1.4), encoded by G208_RS25035. MetaNetX MNXR84736.
- S-Adenosyl-L-methionine + cobalt-precorrin 3 => S-Adenosyl-L-homocysteine + cobalt-precorrin 4 in the cytosol. precorrin-3B C17-methyltransferase (EC 2.1.1.131), encoded by 1275975.3.104_9.peg or 1275975.3.105_9.peg. MetaNetX MNXR68567.
- S-Adenosyl-L-methionine + Precorrin 1 <=> S-Adenosyl-L-homocysteine + dihydrosirohydrochlorin in the cytosol. S adenosyl L methionine precorrin 1 C methyltransferase, encoded by G208_RS40075. MetaNetX MNXR6043.
- S-Adenosyl-L-methionine + Uroporphyrinogen III <=> S-Adenosyl-L-homocysteine + H+ + Precorrin 1 in the cytosol. S adenosyl L methionine uroporphyrinogen III C methyltransferase, encoded by G208_RS40075. MetaNetX MNXR5475.
- S-Adenosyl-L-methionine + dihydrosirohydrochlorin => S-Adenosyl-L-homocysteine + H+ + Precorrin 3 A in the cytosol. precorrin-2 C20-methyltransferase (EC 2.1.1.130), encoded by 1275975.3.108.peg. MetaNetX MNXR4115.
- dihydrosirohydrochlorin + NAD+ => H+ + NADH + sirohydrochlorin in the cytosol. sirohydrochlorin dehydrogenase (NAD) (EC 1.3.1.76, 2.1.1.107), encoded by 1275975.3.3295_1_2.peg or 1275975.3.3295_1_2.peg. MetaNetX MNXR69898.
- Co2+ + sirohydrochlorin => cobalt-precorrin 2 + H+ in the cytosol. sirohydrochlorin cobaltochelatase, irreversible (EC 4.99.1.3), encoded by 1275975.3.107_3.peg. MetaNetX MNXR85382.
- Fe2+ + sirohydrochlorin => 3 H+ + Siroheme in the cytosol. sirohydrochlorin ferrochelatase (EC 2.1.1.107, 1.3.1.76, 4.99.1.4), encoded by G208_RS25175 or G208_RS40075. MetaNetX MNXR69900.
- S-Adenosyl-L-methionine + cobalt-precorrin 4 => S-Adenosyl-L-homocysteine + cobalt-precorrin 5 + H+ in the cytosol. precorrin-4 C11-methyltransferase (EC 2.1.1.133), no gene assigned. MetaNetX MNXR68568.
- S-Adenosyl-L-methionine + cobalt-precorrin 5 + H2O => Acetaldehyde + S-Adenosyl-L-homocysteine + cobalt-precorrin 6 + H+ in the cytosol. precorrin-5 C1-methyltransferase (EC 2.1.1.-), no gene assigned. MetaNetX MNXR68569.
- cobalt-precorrin 6 + H+ + NADPH => cobalt-dihydro-precorrin 6 + NADP+ in the cytosol. precorrin-6A reductase (EC 1.3.1.54), encoded by 1275975.3.106_15.peg. MetaNetX MNXR82030.
- 2 S-Adenosyl-L-methionine + cobalt-dihydro-precorrin 6 => 2 S-Adenosyl-L-homocysteine + CO2 + cobalt-precorrin 8 + H+ in the cytosol. precorrin-6Y C5,15-methyltransferase (decarboxylating) (EC 2.1.1.132), encoded by 1275975.3.101_21.peg. MetaNetX MNXR71639.
- cobalt-precorrin 8 <=> Cobyrinate in the cytosol. precorrin-8X methylmutase (EC 5.4.1.2), encoded by 1275975.3.99_24.peg. MetaNetX MNXR82041.
- 2 ATP + Cobyrinate + 2 L-glutamine + H2O => 2 ADP + Cob(II)yrinate a,c diamide + 2 L-glutamate + H+ + Diphosphate in the cytosol. Cob(II)yrinate a,c-diamide synthase (glutamine-hydrolysing) (EC 6.3.1.-), encoded by 1275975.3.97_27.peg. MetaNetX MNXR82083.
- 2 Cob(II)yrinate a,c diamide + NADH => 2 Cob(I)yrinate a,c diamide + H+ + NAD+ in the cytosol. cob(II)yrinic acid a,c-diamide reductase (EC 1.16.8.1), no gene assigned. MetaNetX MNXR71302.
- ATP + Cob(I)yrinate a,c diamide + H+ => Adenosyl cobyrinate diamide + triphosphate(5-) in the cytosol. cob(I)yrinic acid a,c-diamide adenosyltransferase (EC 2.5.1.17), encoded by 1275975.3.442_31.peg or 1275975.3.82_31.peg. MetaNetX MNXR82082.
- Adenosyl cobyrinate diamide + 4 ATP + 4 L-glutamine + 4 H2O => adenosyl-cobyric acid + 4 ADP + 4 L-glutamate + 4 H+ + 4 phosphate in the cytosol. adenosylcobyric acid synthase (glutamine-hydrolysing) (EC 6.3.5.10), encoded by 1275975.3.113.peg. MetaNetX MNXR81554.
- adenosyl-cobyric acid + 1-Aminopropan-2-ol + ATP => Adenosyl cobinamide + ADP + H+ + phosphate in the cytosol. adenosylcobinamide-phosphate synthase (EC 6.3.1.10), encoded by 1275975.3.989.peg. MetaNetX MNXR81553.
- adenosyl-cobyric acid + D-1-Aminopropan-2-ol O-phosphate + ATP => Adenosyl cobinamide phosphate + ADP + H+ + phosphate in the cytosol. adenosylcobinamide-phosphate synthase (EC 6.3.1.10), encoded by 1275975.3.98_33.peg. MetaNetX MNXR469.
- S-Adenosyl-L-methionine + Cobalt-precorrin-5b => S-Adenosyl-L-homocysteine + cobalt-precorrin 6 in the cytosol. Precorrin-5 C1-methyltransferase, step 2, encoded by 1275975.3.100_13.peg. MetaNetX MNXR71638.
- 2 S-Adenosyl-L-methionine + Coproporphyrinogen III => 2 CO2 + 2 5-Deoxyadenosine + 2 L-methionine + Protoporphyrinogen IX in the cytosol. Oxygen Independent coproporphyrinogen-III oxidase (EC 1.3.99.22), encoded by G208_RS43255. MetaNetX MNXR1273.
- 3 Fumarate + Protoporphyrinogen IX => Protoporphyrin + 3 Succinate in the cytosol. protoporphyrinogen oxidase (anaerobic) (EC 1.3.3.4), encoded by G208_RS46105. MetaNetX MNXR69778.
- ATP + L-threonine => ADP + H+ + L-Threonine O-3-phosphate in the cytosol. L threonine kinase (EC 2.7.1.177), no gene assigned. MetaNetX MNXR27465.
- H+ + L-Threonine O-3-phosphate => D-1-Aminopropan-2-ol O-phosphate + CO2 in the cytosol. threonine-phosphate decarboxylase (EC 4.1.1.81), encoded by 1275975.3.4234.peg. MetaNetX MNXR5061.
- S-Adenosyl-L-methionine + Precorrin 3B => S-Adenosyl-L-homocysteine + 3 H+ + Precorrin 4 in the cytosol. precorrin-3B C17-methyltransferase (EC 2.1.1.131), encoded by 1275975.3.104_9.peg or 1275975.3.105_9.peg. MetaNetX MNXR4114.
- S-Adenosyl-L-methionine + Precorrin 4 => S-Adenosyl-L-homocysteine + H+ + Precorrin 5 in the cytosol. precorrin-4 C11-methyltransferase (EC 2.1.1.133), encoded by 1275975.3.103.peg. MetaNetX MNXR4113.
- H+ + NADPH + Precorrin 6A => NADP+ + Precorrin 6B in the cytosol. precorrin-6A reductase (EC 1.3.1.54), encoded by 1275975.3.106_15.peg. MetaNetX MNXR83575.
- 2 S-Adenosyl-L-methionine + Precorrin 6B => 2 S-Adenosyl-L-homocysteine + CO2 + 2 H+ + Precorrin 8 in the cytosol. precorrin-6Y C5,15-methyltransferase (decarboxylating) (EC 2.1.1.132), encoded by 1275975.3.102_17.peg. MetaNetX MNXR82040.
- H+ + Precorrin 8 => Hydrogenobyrinate in the cytosol. precorrin-8X methylmutase (EC 5.4.1.2), encoded by 1275975.3.99_24.peg. MetaNetX MNXR83577.
- 2 ATP + 2 L-glutamine + H2O + Hydrogenobyrinate => 2 ADP + 2 L-glutamate + H+ + Hydrogenobyrinate a,c diamide + Diphosphate in the cytosol. Hydrogenobyrinate  <=> Hydrogenobyrinate a,c diamide (EC 6.3.5.9, 6.3.5.11), encoded by 1275975.3.97_27.peg. MetaNetX MNXR69835.
- N1-(5-Phospho-alpha-D-ribosyl)-5,6-dimethylbenzimidazole + H2O => phosphate + N1-(alpha-D-ribosyl)-5,6-dimethylbenzimidazole in the cytosol. alpha-ribazole 5-phosphate phosphatase (EC 3.1.3.-), encoded by G208_RS44480. MetaNetX MNXR4671.

Genes: 1275975.3.114_35.peg, 1275975.3.989.peg, 1275975.3.98_33.peg, 1275975.3.113.peg, G208_RS25210, WP_000951820.1, G208_RS33885, 1275975.3.115_37.peg, G208_RS26715, G208_RS25035, 1275975.3.104_9.peg, 1275975.3.105_9.peg, 1275975.3.100_13.peg, 1275975.3.101_21.peg, 1275975.3.106_15.peg, 1275975.3.99_24.peg, G208_RS43255, 1275975.3.442_31.peg, 1275975.3.82_31.peg, 1275975.3.97_27.peg, G208_RS40075, 1275975.3.103.peg, 1275975.3.108.peg, 1275975.3.102_17.peg, G208_RS46105, G208_RS44480, 1275975.3.107_3.peg, 1275975.3.3295_1_2.peg, G208_RS25175, 1275975.3.4234.peg